all-trans-farnesol biosynthesis in an organism or community that the file does not name
Subsystem of output_orthofinder_from_IAI1 (PaulineGHG/aucomana), a genome-scale metabolic model of an organism or community that the file does not name. It holds 3 reactions and 2 genes.

reaction | equation | compartment | EC | gene rule | PMID
IPPISOM-RXN: isopentenyl diphosphate isomerase | isopentenyl diphosphate ⇌ prenyl diphosphate | cytosol | - | EcHS_A3048 | -
GPPSYN-RXN: geranyltranstransferase | prenyl diphosphate + isopentenyl diphosphate → geranyl diphosphate + diphosphate | cytosol | - | EcHS_A0492 | -
FPPSYN-RXN: geranyltranstransferase | geranyl diphosphate + isopentenyl diphosphate → (2E,6E)-farnesyl diphosphate + diphosphate | cytosol | - | EcHS_A0492 | -

Genes: EcHS_A0492, EcHS_A3048